A KEGG organism pathway
Organism: Enterobacter sp. JBIWA008 (Prokaryotes > Bacteria > Enterobacteria > Enterobacter)
The steps and any description are KEGG's general ones. This genome's genes are matched to them by orthology.
Only part of this genome's gene assignments is listed here.

Reactions:
3-Oxo-OPC8-CoA => OPC6-CoA. OPC6-CoA + Acetyl-CoA <=> CoA + 3-Oxo-OPC8-CoA (R07891, EC 2.3.1.16). Catalysed by acetyl-CoA acyltransferase: fadI (KGP24_16255), fadA (KGP24_22110).
3-Oxo-OPC6-CoA => OPC4-CoA. OPC4-CoA + Acetyl-CoA <=> CoA + 3-Oxo-OPC6-CoA (R07895, EC 2.3.1.16). Catalysed by acetyl-CoA acyltransferase: fadI, fadA.
3-Oxo-OPC4-CoA => (+)-7-Isojasmonic acid CoA. (+)-7-Isojasmonic acid CoA + Acetyl-CoA <=> CoA + 3-Oxo-OPC4-CoA (R07899, EC 2.3.1.16). Catalysed by acetyl-CoA acyltransferase: fadI, fadA.

This pathway is alpha-Linolenic acid metabolism - Enterobacter sp. JBIWA008.
KEGG pathway env00592
Class: Metabolism > Lipid metabolism
